# Butanoate metabolism - Paenarthrobacter sp. YJN-5
KEGG pathway payj00650
Organism: Paenarthrobacter sp. YJN-5 (Prokaryotes > Bacteria > Actinomycetota > Paenarthrobacter)
Genes are placed on KEGG's reference pathway by orthology. The organism may not use every step.
Only part of this genome's gene assignments is listed here.
Class: Metabolism > Carbohydrate metabolism

[Reactions]
- Acetyl-CoA <=> Acetoacetyl-CoA. 2 Acetyl-CoA <=> CoA + Acetoacetyl-CoA (R00238, EC 2.3.1.9). Catalysed by acetyl-CoA C-acetyltransferase: HMI59_18965.
- 4-Aminobutanoate <=> Succinate semialdehyde. 4-Aminobutanoate + 2-Oxoglutarate <=> Succinate semialdehyde + L-Glutamate (R01648, EC 2.6.1.19). Catalysed by 4-aminobutyrate aminotransferase / (S)-3-amino-2-methylpropionate transaminase / 5-aminovalerate transaminase: gabT (HMI59_05570).
- Propan-2-ol <=> Acetone. Propan-2-ol + NAD+ <=> Acetone + NADH + H+ (R10703, EC 1.1.1.-). Catalysed by alcohol dehydrogenase: HMI59_12190.
- Succinate <=> Fumarate. Quinone + Succinate <=> Hydroquinone + Fumarate (R02164, EC 1.3.5.1). Catalysed by succinate dehydrogenase flavoprotein subunit: HMI59_15445; succinate dehydrogenase iron-sulfur subunit: HMI59_15450; succinate dehydrogenase cytochrome b subunit: sdhC (HMI59_15435).
- Pyruvate => (S)-2-Acetolactate. (S)-2-Acetolactate + CO2 <=> 2 Pyruvate (R00226, EC 2.2.1.6). Catalysed by acetolactate synthase I/II/III large subunit: HMI59_17890; acetolactate synthase I/III small subunit: ilvN (HMI59_08510).
